One subsystem of Full_Data_Base.xml (MarindeMasLab/THG_The-Human-GEM-protocol), a genome-scale metabolic model of an organism or community that the file does not name: 6 reactions and 13 genes.

1. R01184_cytosol, EC 1.13.99.1
   4 myo-Inositol + 5 Oxygen -> 4 D-Glucuronate + 6 H2O  (cytosol)
   Genes: MIOX

2. R08615_cytosol, EC 2.4.1.17
   UDP-glucuronate + H2O -> UDP + D-Glucuronate + H+  (cytosol)
   Genes: UGT2B11 or UGT1A8 or UGT1A4

3. R02957_cytosol, EC 1.2.1.3
   D-Glucuronolactone + 3 NAD+ + 2 H2O -> D-Glucarate + 3 NADH + H+  (cytosol)
   Genes: ALDH3B1 or ALDH3B2 or ALDH7A1 or ALDH3A2 or ALDH1B1 or L or ALDH9A1 or ALDH3A1

4. R02957_mitochondria, EC 1.2.1.3
   D-Glucuronolactone + 3 NAD+ + 2 H2O -> D-Glucarate + 3 NADH + H+  (mitochondrion)
   Genes: ALDH2

5. R02957_extracellular, EC 1.2.1.3
   D-Glucuronolactone + 3 NAD+ + 2 H2O -> D-Glucarate + 3 NADH + H+  (extracellular space)
   Genes: ALDH2

6. R02933_cytosol, EC 3.1.1.17
   L-Gulono-1,4-lactone + H2O -> L-Gulonate + H+  (cytosol)

Genes: MIOX, UGT2B11, UGT1A8, UGT1A4, ALDH3B1, ALDH3B2, ALDH7A1, ALDH3A2, ALDH1B1, L, ALDH9A1, ALDH3A1, ALDH2

Subsystem: Ascorbate and aldarate metabolism